thymine degradation in an organism or community that the file does not name
Subsystem of bin1 (pavan-kumar-s/community_modelling), a genome-scale metabolic model of an organism or community that the file does not name. It holds 8 reactions and 2 genes.

reaction | equation | compartment | EC | gene rule | PMID
rxn01626_c0: 5,6-Dihydrouracil amidohydrolase | H2O + Hydrouracil => H+ + 3-Ureidopropanoate | cytosol | 3.5.2.2 | NODE_1_1384377_1385684 | -
rxn00654_c0: N-Carbamoyl-beta-alanine amidohydrolase | H2O + 2 H+ + 3-Ureidopropanoate => CO2 + NH3 + beta-Alanine | cytosol | 3.5.1.6 | NODE_1_1099565_1100776 | -
rxn02190_c0: 5,6-Dihydrothymine amidohydrolase | H2O + Dihydrothymine <=> H+ + 3-Ureidoisobutyrate | cytosol | 3.5.2.2 | NODE_1_1384377_1385684 | -
rxn03188_c0: 3-Ureidoisobutyrate amidohydrolase | H2O + 2 H+ + 3-Ureidoisobutyrate => CO2 + NH3 + 3-Aminoisobutanoate | cytosol | 3.5.1.6 | NODE_1_1099565_1100776 | -
rxn15489_c0: 3-Ureidoisobutyrate amidohydrolase | H2O + 2 H+ + 3-Ureidoisobutyrate => CO2 + NH3 + D-3-Amino-isobutanoate | cytosol | 3.5.1.6 | NODE_1_1099565_1100776 | -
rxn15490_c0: 3-Ureidoisobutyrate amidohydrolase | H2O + 2 H+ + 3-Ureidoisobutyrate => CO2 + NH3 + L-3-Amino-isobutyrate | cytosol | 3.5.1.6 | NODE_1_1099565_1100776 | -
rxn11755_c0: 5,6-dihydro-5-fluorouracil amidohydrolase | H2O + 5-Fluorodihydrouracil <=> H+ + 2-Fluoro-3-ureidopropionic acid | cytosol | 3.5.2.2 | NODE_1_1384377_1385684 | -
rxn11756_c0: alpha-fluoro-beta-ureidopropionic acid amidohydrolase | H2O + 2 H+ + 2-Fluoro-3-ureidopropionic acid => CO2 + NH3 + alpha-Fluoro-beta-alanine | cytosol | 3.5.1.6 | NODE_1_1099565_1100776 | -

Genes: NODE_1_1099565_1100776, NODE_1_1384377_1385684